2702.517 (emmamglass/bacterialvaginosis_interactions): Fructose and mannose metabolism
Organism: Gardnerella vaginalis
5 reactions and 5 genes.
The model file names no subsystems; reactions are grouped by the subsystem or pathway that their identifiers have in BiGG, VMH, KEGG or MetaCyc, so a group may be only a fragment of its pathway.
Gene identifiers with a prefix, such as gva:HMPREF0424_0462, appear to be sequence matches in KEGG and can belong to other species.

1. ATP:D-fructose 6-phosphotransferase, EC 2.7.1.1, 2.7.1.4
   D-Fructose + ATP <-> ADP + H+ + 6-O-phosphonato-beta-D-fructofuranose  (cytosol)
   Genes: gva:HMPREF0424_0462

2. D-Mannose 6-phosphate 1,6-phosphomutase, EC 5.4.2.8
   D-Mannose1-phosphate <-> D-mannose-6-phosphate  (cytosol)
   Genes: fsl:EJO69_03760

3. Mannose-1-Phosphate Guanylyltransferase, EC 2.7.7.13
   GTP + D-Mannose1-phosphate -> PPi + GDP-mannose  (cytosol)
   Genes: ful:C4N20_04100

4. D-Fructose 1-phosphate D-glyceraldehyde-3-phosphate-lyase, EC 4.1.2.13
   D-fructose-1-phosphate <-> D-Glyceraldehyde + Glycerone-phosphate  (cytosol)
   Genes: gva:HMPREF0424_0114

5. Protein-N(pai)-phosphohistidine:sugar N(pai)-phosphotransferase, EC 2.7.1.69
   D-Mannitol + Protein N-pros-phosphohistidine <-> 1-O-phosphonato-D-mannitol + Protein histidine  (cytosol)
   Genes: dat:HRM2_08670

Genes: gva:HMPREF0424_0462, fsl:EJO69_03760, ful:C4N20_04100, gva:HMPREF0424_0114, dat:HRM2_08670